One subsystem of Generated by homology with MetaCyc database (JunGeng/Microbiota-D3), a genome-scale metabolic model of an organism or community that the file does not name: 4 reactions and 3 genes.

- ATP + dTDP -> ADP + dTTP in the system. dTDP kinase (EC 2.7.4.6), encoded by WP_044929484.1. Rhea 27683; KEGG R02093.
- CDP + Red-Thioredoxin -> dCDP + Ox-Thioredoxin + H2O in the system. CDP reductase (EC 1.17.4.1), encoded by WP_004845557.1. Rhea 28040; KEGG R02024.
- ATP + dCDP -> ADP + dCTP in the system. dCDP kinase (EC 2.7.4.6), encoded by WP_044929484.1. Rhea 27679; KEGG R02326.
- dUMP + (-)CH2H4folate -> DIHYDROFOLATE-GLU-N + dTMP in the system. dTMP synthase;thymidylate synthase;5,10-methylenetetrahydrofolate:dUMP C-methyltransferase (EC 2.1.1.45), encoded by WP_009320992.1. Rhea 12105; KEGG R02101.

Genes: WP_044929484.1, WP_004845557.1, WP_009320992.1

Subsystem: pyrimidine deoxyribonucleotides de novo biosynthesis I